Biosynthesis of nucleotide sugars - Sporosarcina psychrophila
KEGG pathway spsy01250
Organism: Sporosarcina psychrophila (Prokaryotes > Bacteria > Bacilli > Sporosarcina)
The steps and any description are KEGG's general ones. This genome's genes are matched to them by orthology.
Class: Pathway map

[UDP-MurNAc biosynthesis, Fru-6P => UDP-MurNAc (module M00995, complete in this genome)]
Step 1: D-Fructose 6-phosphate => D-Glucosamine 6-phosphate. L-Glutamine + D-Fructose 6-phosphate <=> L-Glutamate + D-Glucosamine 6-phosphate (R00768, EC 2.6.1.16). Catalysed by glutamine---fructose-6-phosphate transaminase (isomerizing): AZE41_10280.
Step 2: D-Glucosamine 6-phosphate => alpha-D-Glucosamine 1-phosphate. alpha-D-Glucosamine 1-phosphate <=> D-Glucosamine 6-phosphate (R02060, EC 5.4.2.10). Catalysed by phosphoglucosamine mutase: AZE41_01715.
Step 3: alpha-D-Glucosamine 1-phosphate => N-Acetyl-alpha-D-glucosamine 1-phosphate. Acetyl-CoA + alpha-D-Glucosamine 1-phosphate <=> CoA + N-Acetyl-alpha-D-glucosamine 1-phosphate (R05332, EC 2.3.1.157). Catalysed by bifunctional UDP-N-acetylglucosamine pyrophosphorylase / glucosamine-1-phosphate N-acetyltransferase: glmU (AZE41_21740).
Step 4: N-Acetyl-alpha-D-glucosamine 1-phosphate => UDP-N-acetyl-alpha-D-glucosamine. UTP + N-Acetyl-alpha-D-glucosamine 1-phosphate <=> Diphosphate + UDP-N-acetyl-alpha-D-glucosamine (R00416, EC 2.7.7.23). Catalysed by bifunctional UDP-N-acetylglucosamine pyrophosphorylase / glucosamine-1-phosphate N-acetyltransferase: glmU.
Step 5: UDP-N-acetyl-alpha-D-glucosamine => UDP-N-acetyl-3-(1-carboxyvinyl)-D-glucosamine. Phosphoenolpyruvate + UDP-N-acetyl-alpha-D-glucosamine <=> UDP-N-acetyl-3-(1-carboxyvinyl)-D-glucosamine + Orthophosphate (R00660, EC 2.5.1.7). Catalysed by UDP-N-acetylglucosamine 1-carboxyvinyltransferase: AZE41_19425, AZE41_19565.
Step 6: UDP-N-acetyl-3-(1-carboxyvinyl)-D-glucosamine => UDP-N-acetylmuramate. UDP-N-acetylmuramate + NAD+ <=> UDP-N-acetyl-3-(1-carboxyvinyl)-D-glucosamine + NADH + H+ (R03191, EC 1.3.1.98). Catalysed by UDP-N-acetylmuramate dehydrogenase: murB (AZE41_02370). Alternatively: UDP-N-acetylmuramate + NADP+ <=> UDP-N-acetyl-3-(1-carboxyvinyl)-D-glucosamine + NADPH + H+ (R03192, EC 1.3.1.98). Catalysed by UDP-N-acetylmuramate dehydrogenase: murB.

[UDP-Gal biosynthesis, Gal => UDP-Gal (module M00554, complete in this genome)]
Step 1: alpha-D-Galactose => alpha-D-Galactose 1-phosphate. ATP + alpha-D-Galactose <=> ADP + alpha-D-Galactose 1-phosphate (R01092, EC 2.7.1.6). Catalysed by galactokinase: AZE41_09935.
Step 2: alpha-D-Galactose 1-phosphate => UDP-alpha-D-galactose. UDP-glucose + alpha-D-Galactose 1-phosphate <=> D-Glucose 1-phosphate + UDP-alpha-D-galactose (R00955, EC 2.7.7.12). Catalysed by UDPglucose--hexose-1-phosphate uridylyltransferase: AZE41_09925.

[UDP-ManNAcA biosynthesis, UDP-GlcNAc => UDP-ManNAcA (module M01014, complete in this genome)]
Step 1: UDP-N-acetyl-alpha-D-glucosamine <=> UDP-N-acetyl-D-mannosamine (R00420, EC 5.1.3.14). Catalysed by UDP-N-acetylglucosamine 2-epimerase (non-hydrolysing): AZE41_19480.
Step 2: UDP-N-acetyl-D-mannosamine => UDP-N-acetyl-D-mannosaminouronate. UDP-N-acetyl-D-mannosamine + 2 NAD+ + H2O <=> UDP-N-acetyl-D-mannosaminouronate + 2 NADH + 2 H+ (R03317, EC 1.1.1.336). Catalysed by UDP-N-acetyl-D-mannosaminuronic acid dehydrogenase: AZE41_19255.

[UDP-Glc biosynthesis, Glc => UDP-Glc (module M00549, partly present)]
Step 1: alpha-D-Glucose => alpha-D-Glucose 6-phosphate. Reaction R01786 or R02189. No gene is listed for this step.
Step 2: alpha-D-Glucose 6-phosphate => D-Glucose 1-phosphate. D-Glucose 1-phosphate <=> alpha-D-Glucose 6-phosphate (R00959, EC 5.4.2.2). Catalysed by phosphoglucomutase: AZE41_09955.
Step 3: D-Glucose 1-phosphate => UDP-glucose. UTP + D-Glucose 1-phosphate <=> Diphosphate + UDP-glucose (R00289, EC 2.7.7.9). Catalysed by UTP--glucose-1-phosphate uridylyltransferase: AZE41_19205.

[Further reactions]
* UDP-N-acetyl-alpha-D-glucosamine => UDP-2-acetamido-2,6-dideoxy-beta-L-arabino-hexos-4-ulose. UDP-N-acetyl-alpha-D-glucosamine <=> UDP-2-acetamido-2,6-dideoxy-beta-L-arabino-hexos-4-ulose + H2O (R09697, EC 4.2.1.115). Catalysed by UDP-N-acetylglucosamine 4,6-dehydratase: AZE41_00990.
* UDP-N-acetyl-alpha-D-glucosamine => UDP-2-acetamido-4-dehydro-2,6-dideoxyglucose. UDP-N-acetyl-alpha-D-glucosamine <=> UDP-2-acetamido-4-dehydro-2,6-dideoxyglucose + H2O (R10266, EC 4.2.1.135). Catalysed by UDP-N-acetylglucosamine 4,6-dehydratase: AZE41_19210.
* D-glycero-beta-D-manno-Heptose 1,7-bisphosphate => D-glycero-beta-D-manno-Heptose 1-phosphate. D-glycero-beta-D-manno-Heptose 1,7-bisphosphate + H2O <=> D-glycero-beta-D-manno-Heptose 1-phosphate + Orthophosphate (R05647, EC 3.1.3.82). Catalysed by D-glycero-D-manno-heptose 1,7-bisphosphate phosphatase: AZE41_11260.
* dTDP-4-dehydro-beta-L-rhamnose => dTDP-L-rhamnose. dTDP-L-rhamnose + NADP+ <=> dTDP-4-dehydro-beta-L-rhamnose + NADPH + H+ (R02777, EC 1.1.1.133). Catalysed by dTDP-4-dehydrorhamnose reductase: AZE41_00985.
* D-glycero-alpha-D-manno-Heptose 1,7-bisphosphate => D-glycero-alpha-D-manno-Heptose 1-phosphate. D-glycero-alpha-D-manno-Heptose 1,7-bisphosphate + H2O <=> D-glycero-alpha-D-manno-Heptose 1-phosphate + Orthophosphate (R09771, EC 3.1.3.83). Catalysed by D-glycero-D-manno-heptose 1,7-bisphosphate phosphatase: AZE41_11260.
* UDP-glucose <=> UDP-alpha-D-galactose (R00291, EC 5.1.3.2). Catalysed by UDP-glucose 4-epimerase: AZE41_09930, AZE41_19145.
* D-Glucose 1-phosphate => ADP-glucose. ATP + D-Glucose 1-phosphate <=> Diphosphate + ADP-glucose (R00948, EC 2.7.7.27). Catalysed by glucose-1-phosphate adenylyltransferase: AZE41_17720, glgC (AZE41_17730).
* alpha-D-Glucose 6-phosphate <=> D-Fructose 6-phosphate (R13199, EC 5.3.1.9). Catalysed by glucose-6-phosphate isomerase: AZE41_09405, AZE41_18400.
* D-Fructose => D-Fructose 6-phosphate. ATP + D-Fructose <=> ADP + D-Fructose 6-phosphate (R00760, EC 2.7.1.4). Catalysed by fructokinase: AZE41_21125.

[Modules complete in this genome]
* UDP-Gal biosynthesis, Gal => UDP-Gal (M00554)
* UDP-GlcNAc biosynthesis, prokaryotes, Fru-6P => UDP-GlcNAc (M00909)
* UDP-MurNAc biosynthesis, Fru-6P => UDP-MurNAc (M00995)
* UDP-ManNAcA biosynthesis, UDP-GlcNAc => UDP-ManNAcA (M01014)
